Phenylalanine metabolism in Streptococcus mutans LJ23
Subsystem of Path2Models BMID000000142231, a genome-scale metabolic model of Streptococcus mutans LJ23. It holds 6 reactions and 3 genes.
The model assigns no subsystems; reactions are grouped by the KEGG pathway of their KEGG reaction, so a group may be only a fragment of its pathway. Arrows are two-way because the pipeline did not curate directions.

- 2-oxoglutarate + L-phenylalanine ⇌ keto-phenylpyruvate + L-glutamate in the intracellular. L-Phenylalanine:2-oxoglutarate aminotransferase (EC 2.6.1.1, 2.6.1.24, 2.6.1.42, 2.6.1.5, 2.6.1.57, 2.6.1.58, 2.6.1.60, 2.6.1.7, 2.6.1.9), encoded by SMULJ23_0778.
- H2O + NAD(+) + L-phenylalanine ⇌ H(+) + NADH(2-) + NH4(+) + keto-phenylpyruvate in the intracellular. L-phenylalanine:NAD+ oxidoreductase (deaminating) (EC 1.4.1.20, 1.4.1.9), encoded by SMULJ23_0778.
- H(+) + NADH(2-) + acetyl-CoA(4-) ⇌ CoA + acetaldehyde + NAD(+) in the intracellular. acetaldehyde:NAD+ oxidoreductase (CoA-acetylating) (EC 1.2.1.10), encoded by SMULJ23_0123.
- H(+) + H2O + 2-phenylacetamide ⇌ H(+) + NH4(+) + phenylacetate in the intracellular. 2-phenylacetamide amidohydrolase (EC 3.5.1.4), encoded by SMULJ23_0835.
- H2O + dioxygen + L-phenylalanine ⇌ NH4(+) + keto-phenylpyruvate + hydrogen peroxide in the intracellular. L-Phenylalanine:oxygen oxidoreductase (deaminating) (EC 1.4.3.2), encoded by SMULJ23_0778.
- pyruvate + L-phenylalanine ⇌ keto-phenylpyruvate + L-alanine zwitterion in the intracellular. L-phenylalanine:pyruvate aminotransferase (EC 2.6.1.58), encoded by SMULJ23_0778.

Genes: SMULJ23_0778, SMULJ23_0835, SMULJ23_0123